One subsystem of Path2Models BMID000000141795, a genome-scale metabolic model of Thermococcus gammatolerans (strain DSM 15229 / JCM 11827 / EJ3): 1 reaction and 2 genes.
The model assigns no subsystems; reactions are grouped by the KEGG pathway of their KEGG reaction, so a group may be only a fragment of its pathway. Arrows are two-way because the pipeline did not curate directions.

1. R05976_c, EC 2.4.99.18
   Dolichyl diphosphate + MNXM9288 ⇌ Protein asparagine + MNXM9308  (intracellular)
   Genes: TGAM_RS02075 or TGAM_RS04780

Subsystem: Various types of N-glycan biosynthesis